A KEGG organism pathway
Organism: Cyanistes caeruleus (blue tit) (Eukaryotes > Animals > Birds > Passeriformes) (part 4 of 13)
Derived from the reference map by orthology, which does not show that the pathway is active here.

## Reaction sequence 47
3. Succinate semialdehyde <=> Succinate. Succinate semialdehyde + NAD+ + H2O <=> Succinate + NADH + H+ (R00713, EC 1.2.1.24). Catalysed by succinate-semialdehyde dehydrogenase: ALDH5A1 (111923922).

## Reaction sequence 48
1. Dimethylallyl diphosphate + Isopentenyl diphosphate <=> Geranyl diphosphate. Dimethylallyl diphosphate + Isopentenyl diphosphate <=> Diphosphate + Geranyl diphosphate (R01658, EC 2.5.1.1). Catalysed by farnesyl diphosphate synthase: FDPS (111939533); geranylgeranyl diphosphate synthase, type III: GGPS1 (111926854).
2. Geranyl diphosphate + Isopentenyl diphosphate <=> trans,trans-Farnesyl diphosphate. Geranyl diphosphate + Isopentenyl diphosphate <=> Diphosphate + trans,trans-Farnesyl diphosphate (R02003, EC 2.5.1.10). Catalysed by farnesyl diphosphate synthase: FDPS; geranylgeranyl diphosphate synthase, type III: GGPS1.
3. trans,trans-Farnesyl diphosphate + Isopentenyl diphosphate <=> Geranylgeranyl diphosphate. trans,trans-Farnesyl diphosphate + Isopentenyl diphosphate <=> Diphosphate + Geranylgeranyl diphosphate (R02061, EC 2.5.1.29). Catalysed by geranylgeranyl diphosphate synthase, type III: GGPS1.

## Reaction sequence 49
1. 1D-myo-Inositol 1,3,4-trisphosphate <=> 1D-myo-Inositol 1,3,4,6-tetrakisphosphate. ATP + 1D-myo-Inositol 1,3,4-trisphosphate <=> ADP + 1D-myo-Inositol 1,3,4,6-tetrakisphosphate (R03429, EC 2.7.1.159). Catalysed by inositol-1,3,4-trisphosphate 5/6-kinase / inositol-tetrakisphosphate 1-kinase: ITPK1 (111929864).
2. 1D-myo-Inositol 1,3,4,6-tetrakisphosphate <=> 1D-myo-Inositol 1,3,4,5,6-pentakisphosphate. ATP + 1D-myo-Inositol 1,3,4,6-tetrakisphosphate <=> ADP + 1D-myo-Inositol 1,3,4,5,6-pentakisphosphate (R03478, EC 2.7.1.140). Catalysed by inositol-polyphosphate multikinase: IPMK (111931648).
3. 1D-myo-Inositol 1,3,4,5,6-pentakisphosphate <=> Phytic acid. Phytic acid + ADP <=> 1D-myo-Inositol 1,3,4,5,6-pentakisphosphate + ATP (R05202, EC 2.7.1.158). Catalysed by inositol-pentakisphosphate 2-kinase: IPPK (111935335).

## Reaction sequence 50
1. (Gal)2 (GlcA)1 (Xyl)1 (Ser)1 <=> (Gal)2 (GalNAc)1 (GlcA)1 (Xyl)1 (Ser)1. UDP-N-acetyl-D-galactosamine + G00157 <=> UDP + G00158 (R05929, EC 2.4.1.174). Catalysed by chondroitin sulfate N-acetylgalactosaminyltransferase 1/2: CSGALNACT2 (111931022), CSGALNACT1 (111944213).
2. (Gal)2 (GalNAc)1 (GlcA)1 (Xyl)1 (Ser)1 <=> (Gal)2 (GalNAc)1 (GlcA)2 (Xyl)1 (Ser)1. UDP-D-glucuronate + G00158 <=> UDP + G00159 (R05931, EC 2.4.1.226). Catalysed by chondroitin polymerizing factor: CHPF (111922517); chondroitin polymerizing factor 2: CHPF2 (111942574); chondroitin sulfate synthase: CHSY1 (111933994), CHSY3 (111941742).
3. (Gal)2 (GalNAc)1 (GlcA)2 (Xyl)1 (Ser)1 <=> (Gal)2 (GalNAc)2 (GlcA)2 (Xyl)1 (Ser)1. UDP-N-acetyl-D-galactosamine + G00159 <=> UDP + G00160 (R05932, EC 2.4.1.175). Catalysed by chondroitin polymerizing factor: CHPF; chondroitin sulfate synthase: CHSY1, CHSY3.

## Reaction sequence 51
1. (Gal)2 (GlcA)1 (Xyl)1 (Ser)1 <=> (Gal)2 (GlcA)1 (GlcNAc)1 (Xyl)1 (Ser)1. UDP-N-acetyl-D-glucosamine + G00157 <=> UDP + G00162 (R05930, EC 2.4.1.223). Catalysed by alpha-1,4-N-acetylglucosaminyltransferase EXTL2: EXTL2 (111932725); alpha-1,4-N-acetylglucosaminyltransferase EXTL3: EXTL3 (111927356).
2. (Gal)2 (GlcA)1 (GlcNAc)1 (Xyl)1 (Ser)1 <=> (Gal)2 (GlcA)2 (GlcNAc)1 (Xyl)1 (Ser)1. UDP-D-glucuronate + G00162 <=> UDP + G00163 (R05935, EC 2.4.1.225). Catalysed by glucuronyl/N-acetylglucosaminyl transferase EXT1: EXT1 (111925064); glucuronyl/N-acetylglucosaminyl transferase EXT2: EXT2 (111930141).
3. (Gal)2 (GlcA)2 (GlcNAc)1 (Xyl)1 (Ser)1 <=> (Gal)2 (GlcA)2 (GlcNAc)2 (Xyl)1 (Ser)1. UDP-N-acetyl-D-glucosamine + G00163 <=> UDP + G00164 (R05936, EC 2.4.1.224). Catalysed by alpha-1,4-N-acetylglucosaminyltransferase EXTL3: EXTL3.

## Reaction sequence 52
1. L-Arginine <=> Guanidinoacetate. L-Arginine + Glycine <=> L-Ornithine + Guanidinoacetate (R00565, EC 2.1.4.1). Catalysed by glycine amidinotransferase: GATM (111934089).
2. Guanidinoacetate <=> Creatine. S-Adenosyl-L-methionine + Guanidinoacetate <=> S-Adenosyl-L-homocysteine + Creatine (R01883, EC 2.1.1.2). Catalysed by guanidinoacetate N-methyltransferase: GAMT (111940328).
3. Creatine <=> Phosphocreatine. ATP + Creatine <=> ADP + Phosphocreatine (R01881, EC 2.7.3.2). Catalysed by creatine kinase: CKB (111929780), CKMT1A (111933937), CKMT2 (111941577); creatine kinase M-type: CKM (111942860).
4. Phosphocreatine <=> Creatinine. Phosphocreatine <=> Creatinine + Orthophosphate (R07420). Non-enzymatic.

## Reaction sequence 53
1. L-Glutamate <=> L-Glutamyl 5-phosphate. ATP + L-Glutamate <=> ADP + L-Glutamyl 5-phosphate (R00239, EC 2.7.2.11). Catalysed by delta-1-pyrroline-5-carboxylate synthetase: ALDH18A1 (111931670).
2. L-Glutamyl 5-phosphate <=> L-Glutamate 5-semialdehyde. L-Glutamate 5-semialdehyde + Orthophosphate + NADP+ <=> L-Glutamyl 5-phosphate + NADPH + H+ (R03313, EC 1.2.1.41). Catalysed by delta-1-pyrroline-5-carboxylate synthetase: ALDH18A1.
3. L-Glutamate 5-semialdehyde <=> (S)-1-Pyrroline-5-carboxylate. L-Glutamate 5-semialdehyde <=> (S)-1-Pyrroline-5-carboxylate + H2O (R03314). Non-enzymatic.
4. (S)-1-Pyrroline-5-carboxylate <=> L-Proline. Reaction R01251 (PYCR3, PYCR1), as in step 3 of reaction sequence 44.

## Reaction sequence 54
1. Triacylglycerol <=> 1,2-Diacyl-sn-glycerol. Triacylglycerol + H2O <=> 1,2-Diacyl-sn-glycerol + Fatty acid (R02250, EC 3.1.1.3). Catalysed by bile salt-stimulated lipase: 111936863, 111937025, 111945694; pancreatic triacylglycerol lipase: PNLIP (111931345); pancreatic lipase-related protein 2: 111930961; pancreatic lipase-related protein 3: 111931343; patatin-like phospholipase domain-containing protein 2: 111923366, PNPLA2 (111930735); hepatic triacylglycerol lipase: LIPC (111934170); endothelial lipase: LIPG (111940985).
2. 1,2-Diacyl-sn-glycerol <=> 1-Acylglycerol. 1,2-Diacyl-sn-glycerol + H2O <=> 1-Acylglycerol + Fatty acid (R02687, EC 3.1.1.3). Catalysed by bile salt-stimulated lipase: 111936863, 111937025, 111945694; pancreatic triacylglycerol lipase: PNLIP; pancreatic lipase-related protein 2: 111930961; pancreatic lipase-related protein 3: 111931343; patatin-like phospholipase domain-containing protein 2: 111923366, PNPLA2; hepatic triacylglycerol lipase: LIPC; endothelial lipase: LIPG.
3. 1-Acylglycerol <=> Glycerol. 1-Acylglycerol + H2O <=> Glycerol + Fatty acid (R01351, EC 3.1.1.23). Catalysed by acylglycerol lipase: MGLL (111935076).

## Reaction sequence 55
1. Propanoyl-CoA <=> (S)-Methylmalonyl-CoA. ATP + Propanoyl-CoA + HCO3- <=> ADP + Orthophosphate + (S)-Methylmalonyl-CoA (R01859, EC 6.4.1.3). Catalysed by propionyl-CoA carboxylase alpha subunit: PCCA (111945282); propionyl-CoA carboxylase beta subunit: PCCB (111933689).
2. (S)-Methylmalonyl-CoA <=> (R)-Methylmalonyl-CoA. (R)-Methylmalonyl-CoA <=> (S)-Methylmalonyl-CoA (R02765, EC 5.1.99.1). Catalysed by methylmalonyl-CoA/ethylmalonyl-CoA epimerase: MCEE (111934190).
3. (R)-Methylmalonyl-CoA <=> Succinyl-CoA (R00833, EC 5.4.99.2). Catalysed by methylmalonyl-CoA mutase: MMUT (111927492).

## Reaction sequence 56
1. Choline <=> Betaine aldehyde. Choline + Acceptor <=> Betaine aldehyde + Reduced acceptor (R01025, EC 1.1.99.1). Catalysed by choline dehydrogenase: CHDH (111935127).
2. Betaine aldehyde <=> Betaine. Betaine aldehyde + NAD+ + H2O <=> Betaine + NADH + 2 H+ (R02565, EC 1.2.1.8). Catalysed by aldehyde dehydrogenase family 7 member A1: ALDH7A1 (111941214). Alternatively: Betaine aldehyde + NADP+ + H2O <=> Betaine + NADPH + 2 H+ (R02566, EC 1.2.1.8). Catalysed by aldehyde dehydrogenase family 7 member A1: ALDH7A1.

## Reaction sequence 57
1. Lactosylceramide <=> GM3. CMP-N-acetylneuraminate + Lactosylceramide <=> CMP + GM3 (R05937, EC 2.4.3.9). Catalysed by lactosylceramide alpha-2,3-sialyltransferase (sialyltransferase 9): ST3GAL5 (111928296).
2. GM3 <=> GD3. CMP-N-acetylneuraminate + GM3 <=> CMP + GD3 (R05940, EC 2.4.3.8). Catalysed by alpha-N-acetylneuraminate alpha-2,8-sialyltransferase (sialyltransferase 8A): ST8SIA1 (111923319).
3. GD3 <=> GT3. CMP-N-acetylneuraminate + GD3 <=> CMP + GT3 (R05947, EC 2.4.3.8). Catalysed by alpha-N-acetyl-neuraminate alpha-2,8-sialyltransferase (sialyltransferase 8E): ST8SIA5 (111941111); alpha-N-acetylneuraminate alpha-2,8-sialyltransferase (sialyltransferase 8A): ST8SIA1.

## Reaction sequence 58
1. Choline <=> Choline phosphate. ATP + Choline <=> ADP + Choline phosphate (R01021, EC 2.7.1.32). Catalysed by choline/ethanolamine kinase: CHKA (111930711).
2. Choline phosphate <=> CDP-choline. CTP + Choline phosphate <=> Diphosphate + CDP-choline (R01890, EC 2.7.7.15). Catalysed by choline-phosphate cytidylyltransferase: PCYT1B (111922907), PCYT1A (111933441).
3. CDP-choline <=> Phosphatidylcholine. CDP-choline + 1,2-Diacyl-sn-glycerol <=> CMP + Phosphatidylcholine (R01321, EC 2.7.8.2). Catalysed by diacylglycerol cholinephosphotransferase: CHPT1 (111936201); choline/ethanolamine phosphotransferase: CEPT1 (111939633).

## Reaction sequence 59
1. Phosphatidylethanolamine <=> Phosphatidyl-N-methylethanolamine. S-Adenosyl-L-methionine + Phosphatidylethanolamine <=> S-Adenosyl-L-homocysteine + Phosphatidyl-N-methylethanolamine (R02056, EC 2.1.1.17). Catalysed by phosphatidylethanolamine/phosphatidyl-N-methylethanolamine N-methyltransferase: PEMT (111936140).
2. Phosphatidyl-N-methylethanolamine <=> Phosphatidyl-N-dimethylethanolamine. S-Adenosyl-L-methionine + Phosphatidyl-N-methylethanolamine <=> S-Adenosyl-L-homocysteine + Phosphatidyl-N-dimethylethanolamine (R03424, EC 2.1.1.71). Catalysed by phosphatidylethanolamine/phosphatidyl-N-methylethanolamine N-methyltransferase: PEMT.
3. Phosphatidyl-N-dimethylethanolamine <=> Phosphatidylcholine. S-Adenosyl-L-methionine + Phosphatidyl-N-dimethylethanolamine <=> S-Adenosyl-L-homocysteine + Phosphatidylcholine (R01320, EC 2.1.1.71). Catalysed by phosphatidylethanolamine/phosphatidyl-N-methylethanolamine N-methyltransferase: PEMT.

## Reaction sequence 60
1. Ethanolamine <=> Ethanolamine phosphate. ATP + Ethanolamine <=> ADP + Ethanolamine phosphate (R01468, EC 2.7.1.82). Catalysed by ethanolamine kinase: ETNK1 (111923315), ETNK2 (111939692); choline/ethanolamine kinase: CHKA.
2. Ethanolamine phosphate <=> CDP-ethanolamine. CTP + Ethanolamine phosphate <=> Diphosphate + CDP-ethanolamine (R02038, EC 2.7.7.14). Catalysed by ethanolamine-phosphate cytidylyltransferase: PCYT2 (111937494).
3. CDP-ethanolamine <=> Phosphatidylethanolamine. CDP-ethanolamine + 1,2-Diacyl-sn-glycerol <=> CMP + Phosphatidylethanolamine (R02057, EC 2.7.8.1). Catalysed by ethanolaminephosphotransferase: 111924880, SELENOI (111927327); choline/ethanolamine phosphotransferase: CEPT1.

## Reaction sequence 61 (genes listed for only part of it)
1. D-Glucose 1-phosphate <=> UDP-glucose. Reaction R00289 (UGP2), as in step 1 of reaction sequence 14.
2. UDP-glucose <=> Amylose. UDP-glucose + Amylose <=> UDP + Amylose (R00292, EC 2.4.1.11). Catalysed by glycogen synthase: GYS2 (111929620); glycogenin: GYG1 (111933230), GYG2 (111945594).
3. From the substrate of step 1: D-Glucose 1-phosphate <=> ADP-glucose. Reaction R00948. No gene is listed for this step.
4. ADP-glucose <=> Amylose. Reaction R02421. No gene is listed for this step.
5. Amylose <=> Starch (R02110, EC 2.4.1.18). Catalysed by 1,4-alpha-glucan branching enzyme: GBE1 (111943537).

## Reaction sequence 62
1. Betaine <=> N,N-Dimethylglycine. Betaine + L-Homocysteine <=> N,N-Dimethylglycine + L-Methionine (R02821, EC 2.1.1.5). Catalysed by betaine-homocysteine S-methyltransferase: 111941401.
2. N,N-Dimethylglycine <=> Sarcosine. N,N-Dimethylglycine + Tetrahydrofolate + Electron-transferring flavoprotein <=> Sarcosine + 5,10-Methylenetetrahydrofolate + Reduced electron-transferring flavoprotein (R01565, EC 1.5.8.4). Catalysed by dimethylglycine dehydrogenase: DMGDH (111941402).
3. Sarcosine <=> Glycine. Sarcosine + Tetrahydrofolate + Electron-transferring flavoprotein <=> Glycine + 5,10-Methylenetetrahydrofolate + Reduced electron-transferring flavoprotein (R00611, EC 1.5.8.3). Catalysed by sarcosine dehydrogenase: SARDH (111937046).

## Reaction sequence 63
1. D-Mannose <=> D-Mannose 6-phosphate. ATP + D-Mannose <=> ADP + D-Mannose 6-phosphate (R01326, EC 2.7.1.1). Catalysed by hexokinase: 111931491, HK1, HK3, 111938897.
2. D-Mannose 6-phosphate <=> D-Mannose 1-phosphate (R01818, EC 5.4.2.8). Catalysed by phosphomannomutase: PMM1 (111934484), PMM2 (111936255).
3. D-Mannose 1-phosphate <=> GDP-mannose. GTP + D-Mannose 1-phosphate <=> Diphosphate + GDP-mannose (R00885, EC 2.7.7.13). Catalysed by mannose-1-phosphate guanylyltransferase: GMPPB (111935209), GMPPA (111943120).

## Reaction sequence 64 (genes listed for only part of it)
1. Putrescine <=> N-Acetylputrescine. Reaction R01156. No gene is listed for this step.
2. N-Acetylputrescine <=> N4-Acetylaminobutanal. N-Acetylputrescine + H2O + Oxygen <=> N4-Acetylaminobutanal + Ammonia + Hydrogen peroxide (R04025, EC 1.4.3.4). Catalysed by monoamine oxidase: 111926687, MAOB (111927140).
3. N4-Acetylaminobutanal <=> 4-Acetamidobutanoate. N4-Acetylaminobutanal + NAD+ + H2O <=> 4-Acetamidobutanoate + NADH + H+ (R05050, EC 1.2.1.3). Catalysed by aldehyde dehydrogenase (NAD+): ALDH2 (111936423), 111937815, 111937817; aldehyde dehydrogenase family 9 member A1: ALDH9A1 (111932630); aldehyde dehydrogenase family 7 member A1: ALDH7A1.
4. 4-Acetamidobutanoate <=> 4-Aminobutanoate. Reaction R01987. No gene is listed for this step.

## Reaction sequence 65
1. N-Acylsphingosine <=> Glucosylceramide. UDP-glucose + N-Acylsphingosine <=> UDP + Glucosylceramide (R01497, EC 2.4.1.80). Catalysed by ceramide glucosyltransferase: UGCG (111941237).
2. Glucosylceramide <=> Lactosylceramide. Glucosylceramide + UDP-alpha-D-galactose <=> Lactosylceramide + UDP (R03354, EC 2.4.1.274). Catalysed by beta-1,4-galactosyltransferase 6: B4GALT6 (111924903); beta-1,4-galactosyltransferase 5: B4GALT5 (111938416).

## Reaction sequence 66
1. L-Glutamate <=> gamma-L-Glutamyl-L-cysteine. ATP + L-Glutamate + L-Cysteine <=> ADP + Orthophosphate + gamma-L-Glutamyl-L-cysteine (R00894, EC 6.3.2.2). Catalysed by glutamate---cysteine ligase catalytic subunit: GCLC (111925880); glutamate---cysteine ligase regulatory subunit: GCLM (111932786).
2. gamma-L-Glutamyl-L-cysteine <=> Glutathione. ATP + gamma-L-Glutamyl-L-cysteine + Glycine <=> ADP + Orthophosphate + Glutathione (R00497, EC 6.3.2.3). Catalysed by glutathione synthase: GSS (111938280).

## Reaction sequence 67
1. Sphingosine <=> Sphingosine 1-phosphate. Sphingosine + ATP <=> Sphingosine 1-phosphate + ADP (R01926, EC 2.7.1.91). Catalysed by sphingosine kinase: SPHK1 (111937276).
2. Sphingosine 1-phosphate <=> Ethanolamine phosphate. Sphingosine 1-phosphate <=> Ethanolamine phosphate + Hexadecenal (R06516, EC 4.1.2.27). Catalysed by sphinganine-1-phosphate aldolase: SGPL1 (111931425).

## Reaction sequence 68
1. Lactosylceramide <=> Globotriaosylceramide. UDP-D-galactose + Lactosylceramide <=> UDP + Globotriaosylceramide (R05960, EC 2.4.1.228). Catalysed by lactosylceramide 4-alpha-galactosyltransferase: 111929644, 111929661.
2. Globotriaosylceramide <=> Globoside. UDP-N-acetyl-D-galactosamine + Globotriaosylceramide <=> UDP + Globoside (R05962, EC 2.4.1.79). Catalysed by galactosylgalactosylglucosylceramide beta-D-acetylgalactosaminyltransferase: B3GALNT1 (111933293).

## Reaction sequence 69
1. Lactosylceramide <=> Lc3Cer. UDP-N-acetyl-D-glucosamine + Lactosylceramide <=> UDP + Lc3Cer (R05971, EC 2.4.1.206). Catalysed by beta-1,3-N-acetylglucosaminyltransferase 5: B3GNT5 (111933377).
2. Lc3Cer <=> Lc4Cer. UDP-D-galactose + Lc3Cer <=> UDP + Lc4Cer (R06006, EC 2.4.1.86). Catalysed by beta-1,3-galactosyltransferase 5: B3GALT5 (111929113); beta-1,3-galactosyltransferase 1: B3GALT1 (111932126); beta-1,3-galactosyltransferase 2: B3GALT2 (111932694).

## Reaction sequence 70
1. (GalNAc)2 (GlcA)1 (S)2 <=> (GalNAc)2 (GlcA)1 (S)1. G12336 + H2O <=> G13043 + Sulfate (R07823, EC 3.1.6.12). Catalysed by arylsulfatase B: ARSB (111941403).
2. (GalNAc)2 (GlcA)1 (S)1 <=> DWA-2. G13043 + H2O <=> DWA-2 + N-Acetylgalactosamine (R07824, EC 3.2.1.35). Catalysed by hyaluronoglucosaminidase: HYAL4 (111922967), SPAM1 (111922968), HYAL3 (111935139), HYAL1 (111935185), HYAL2 (111935321).

## Reaction sequence 71
1. Starch <=> D-Glucose 1-phosphate. Starch + Orthophosphate <=> Amylose + D-Glucose 1-phosphate (R02111, EC 2.4.1.1). Catalysed by glycogen phosphorylase: PYGB (111926351), PYGL (111929648); glycogen debranching enzyme: AGL (111932714).
2. D-Glucose 1-phosphate <=> D-Glucose 6-phosphate (R08639, EC 5.4.2.2). Catalysed by phosphoglucomutase: PGM1 (111932973).

## Reaction sequence 72
1. GDP-mannose <=> GDP-4-dehydro-6-deoxy-D-mannose. GDP-mannose <=> GDP-4-dehydro-6-deoxy-D-mannose + H2O (R00888, EC 4.2.1.47). Catalysed by GDPmannose 4,6-dehydratase: GMDS (111923842).
2. GDP-4-dehydro-6-deoxy-D-mannose <=> GDP-L-fucose. GDP-L-fucose + NADP+ <=> GDP-4-dehydro-6-deoxy-D-mannose + NADPH + H+ (R05692, EC 1.1.1.271). Catalysed by GDP-L-fucose synthase: GFUS (111925211), 111942447.

## Reaction sequence 73
1. L-Fucose <=> L-Fucose 1-phosphate. ATP + L-Fucose <=> ADP + L-Fucose 1-phosphate (R03161, EC 2.7.1.52). Catalysed by fucokinase: FCSK (111934535).
2. L-Fucose 1-phosphate <=> GDP-L-fucose. GTP + L-Fucose 1-phosphate <=> Diphosphate + GDP-L-fucose (R01951, EC 2.7.7.30). Catalysed by fucose-1-phosphate guanylyltransferase: FPGT (111932878).

## Reaction sequence 74 (genes listed for only part of it)
1. Cholesterol <=> 7alpha-Hydroxycholesterol. Cholesterol + Oxygen + [Reduced NADPH---hemoprotein reductase] <=> 7alpha-Hydroxycholesterol + [Oxidized NADPH---hemoprotein reductase] + H2O (R01463, EC 1.14.14.23). Catalysed by cholesterol 7alpha-monooxygenase: CYP7A1 (111924705).
2. 7alpha-Hydroxycholesterol <=> 7alpha-Hydroxycholest-4-en-3-one. Reaction R04263. No gene is listed for this step.
3. 7alpha-Hydroxycholest-4-en-3-one <=> 4-Cholesten-7alpha,12alpha-diol-3-one. 7alpha-Hydroxycholest-4-en-3-one + [Reduced NADPH---hemoprotein reductase] + Oxygen <=> 4-Cholesten-7alpha,12alpha-diol-3-one + [Oxidized NADPH---hemoprotein reductase] + H2O (R04826, EC 1.14.14.139). Catalysed by sterol 12-alpha-hydroxylase: CYP8B1 (111925558).
4. 4-Cholesten-7alpha,12alpha-diol-3-one <=> 7alpha,12alpha-Dihydroxy-5beta-cholestan-3-one. 7alpha,12alpha-Dihydroxy-5beta-cholestan-3-one + NADP+ <=> 4-Cholesten-7alpha,12alpha-diol-3-one + NADPH + H+ (R04823, EC 1.3.1.3). Catalysed by 3-oxo-5-beta-steroid 4-dehydrogenase: AKR1D1 (111937017).
5. 7alpha,12alpha-Dihydroxy-5beta-cholestan-3-one <=> 3alpha,7alpha,12alpha-Trihydroxy-5beta-cholestane. Reaction R04824 or R04825. No gene is listed for this step.
6. 3alpha,7alpha,12alpha-Trihydroxy-5beta-cholestane <=> 3alpha,7alpha,12alpha,26-Tetrahydroxy-5beta-cholestane. 3alpha,7alpha,12alpha-Trihydroxy-5beta-cholestane + Oxygen + 2 H+ + 2 Reduced adrenal ferredoxin <=> 3alpha,7alpha,12alpha,26-Tetrahydroxy-5beta-cholestane + H2O + 2 Oxidized adrenal ferredoxin (R04807, EC 1.14.15.15). Catalysed by cholestanetriol 26-monooxygenase: CYP27A1 (111932181).
7. 3alpha,7alpha,12alpha,26-Tetrahydroxy-5beta-cholestane <=> 3alpha,7alpha,12alpha-Trihydroxy-5beta-cholestan-26-al (R08759, EC 1.14.15.15). Catalysed by cholestanetriol 26-monooxygenase: CYP27A1.
8. 3alpha,7alpha,12alpha-Trihydroxy-5beta-cholestan-26-al <=> 3alpha,7alpha,12alpha-Trihydroxy-5beta-cholestanoate. 3alpha,7alpha,12alpha-Trihydroxy-5beta-cholestan-26-al + Oxygen + 2 H+ + 2 Reduced adrenal ferredoxin <=> 3alpha,7alpha,12alpha-Trihydroxy-5beta-cholestanoate + H2O + 2 Oxidized adrenal ferredoxin (R08761, EC 1.14.15.15). Catalysed by cholestanetriol 26-monooxygenase: CYP27A1.
9. 3alpha,7alpha,12alpha-Trihydroxy-5beta-cholestanoate <=> (25R)-3alpha,7alpha,12alpha-Trihydroxy-5beta-cholestan-26-oyl-CoA. Reaction R08733. No gene is listed for this step.
10. (25R)-3alpha,7alpha,12alpha-Trihydroxy-5beta-cholestan-26-oyl-CoA <=> (25S)-3alpha,7alpha,12alpha-Trihydroxy-5beta-cholestan-26-oyl-CoA (R08734, EC 5.1.99.4). Catalysed by alpha-methylacyl-CoA racemase: AMACR (111941175).
11. (25S)-3alpha,7alpha,12alpha-Trihydroxy-5beta-cholestan-26-oyl-CoA <=> (24E)-3alpha,7alpha,12alpha-Trihydroxy-5beta-cholest-24-enoyl-CoA. Reaction R08735 (ACOX2), as in step 1 of reaction sequence 12.
12. (24E)-3alpha,7alpha,12alpha-Trihydroxy-5beta-cholest-24-enoyl-CoA <=> (24R,25R)-3alpha,7alpha,12alpha,24-Tetrahydroxy-5beta-cholestanoyl-CoA. Reaction R04813 (HSD17B4), as in step 2 of reaction sequence 12.
13. (24R,25R)-3alpha,7alpha,12alpha,24-Tetrahydroxy-5beta-cholestanoyl-CoA <=> 3alpha,7alpha,12alpha-Trihydroxy-5beta-24-oxocholestanoyl-CoA. Reaction R04812 (HSD17B4), as in step 3 of reaction sequence 12.
14. 3alpha,7alpha,12alpha-Trihydroxy-5beta-24-oxocholestanoyl-CoA <=> Choloyl-CoA. Reaction R03719 (SCP2), as in step 4 of reaction sequence 12.
15. Choloyl-CoA <=> Cholic acid. Choloyl-CoA + H2O <=> Cholic acid + CoA (R07296, EC 3.1.2.27). Catalysed by bile acid-CoA:amino acid N-acyltransferase: 111930612; acyl-CoA thioesterase 8: ACOT8 (111945659).
16. From the product of step 2: 7alpha-Hydroxycholest-4-en-3-one <=> 7alpha-Hydroxy-5beta-cholestan-3-one. 7alpha-Hydroxy-5beta-cholestan-3-one + NADP+ <=> 7alpha-Hydroxycholest-4-en-3-one + NADPH + H+ (R04817, EC 1.3.1.3). Catalysed by 3-oxo-5-beta-steroid 4-dehydrogenase: AKR1D1.
17. 7alpha-Hydroxy-5beta-cholestan-3-one <=> 3alpha,7alpha-Dihydroxy-5beta-cholestane. Reaction R04818 or R04819. No gene is listed for this step.
18. 3alpha,7alpha-Dihydroxy-5beta-cholestane <=> 3alpha,7alpha,26-Trihydroxy-5beta-cholestane. 3alpha,7alpha-Dihydroxy-5beta-cholestane + Oxygen + 2 H+ + 2 Reduced adrenal ferredoxin <=> 3alpha,7alpha,26-Trihydroxy-5beta-cholestane + H2O + 2 Oxidized adrenal ferredoxin (R04806, EC 1.14.15.15). Catalysed by cholestanetriol 26-monooxygenase: CYP27A1.
19. 3alpha,7alpha,26-Trihydroxy-5beta-cholestane <=> 3alpha,7alpha-Dihydroxy-5beta-cholestan-26-al (R08758, EC 1.14.15.15). Catalysed by cholestanetriol 26-monooxygenase: CYP27A1.
20. 3alpha,7alpha-Dihydroxy-5beta-cholestan-26-al <=> 3alpha,7alpha-Dihydroxy-5beta-cholestanate. 3alpha,7alpha-Dihydroxy-5beta-cholestan-26-al + Oxygen + 2 H+ + 2 Reduced adrenal ferredoxin <=> 3alpha,7alpha-Dihydroxy-5beta-cholestanate + H2O + 2 Oxidized adrenal ferredoxin (R08760, EC 1.14.15.15). Catalysed by cholestanetriol 26-monooxygenase: CYP27A1.
21. 3alpha,7alpha-Dihydroxy-5beta-cholestanate <=> (25R)-3alpha,7alpha-Dihydroxy-5beta-cholestanoyl-CoA. Reaction R08738. No gene is listed for this step.
22. (25R)-3alpha,7alpha-Dihydroxy-5beta-cholestanoyl-CoA <=> (25S)-3alpha,7alpha-Dihydroxy-5beta-cholestanoyl-CoA (R08739, EC 5.1.99.4). Catalysed by alpha-methylacyl-CoA racemase: AMACR.
23. (25S)-3alpha,7alpha-Dihydroxy-5beta-cholestanoyl-CoA <=> (24E)-3alpha,7alpha-Dihydroxy-5beta-cholest-24-enoyl-CoA. Reaction R08740 (ACOX2), as in step 5 of reaction sequence 12.
24. (24E)-3alpha,7alpha-Dihydroxy-5beta-cholest-24-enoyl-CoA <=> (24R,25R)-3alpha,7alpha,24-Trihydroxy-5beta-cholestanoyl-CoA. Reaction R04809 (HSD17B4), as in step 6 of reaction sequence 12.
25. (24R,25R)-3alpha,7alpha,24-Trihydroxy-5beta-cholestanoyl-CoA <=> 3alpha,7alpha-Dihydroxy-5beta-24-oxocholestanoyl-CoA. Reaction R04810 (HSD17B4), as in step 7 of reaction sequence 12.
26. 3alpha,7alpha-Dihydroxy-5beta-24-oxocholestanoyl-CoA <=> Chenodeoxycholoyl-CoA. Reaction R04811 (SCP2), as in step 8 of reaction sequence 12.
27. Chenodeoxycholoyl-CoA <=> Chenodeoxycholate. Chenodeoxycholate + CoA <=> Chenodeoxycholoyl-CoA + H2O (R03974, EC 3.1.2.27). Catalysed by bile acid-CoA:amino acid N-acyltransferase: 111930612; acyl-CoA thioesterase 8: ACOT8.

## Reaction sequence 75 (genes listed for only part of it)
1. trans,trans-Farnesyl diphosphate <=> Presqualene diphosphate. 2 trans,trans-Farnesyl diphosphate <=> Diphosphate + Presqualene diphosphate (R00702, EC 2.5.1.21). Catalysed by farnesyl-diphosphate farnesyltransferase: FDFT1 (111927374).
2. Presqualene diphosphate <=> Squalene. Presqualene diphosphate + NADPH + H+ <=> Diphosphate + Squalene + NADP+ (R02872, EC 2.5.1.21). Catalysed by farnesyl-diphosphate farnesyltransferase: FDFT1.
3. Squalene <=> (S)-2,3-Epoxysqualene. Squalene + Oxygen + [Reduced NADPH---hemoprotein reductase] <=> (S)-2,3-Epoxysqualene + [Oxidized NADPH---hemoprotein reductase] + H2O (R02874, EC 1.14.14.17). Catalysed by squalene monooxygenase: SQLE (111925120).
4. (S)-2,3-Epoxysqualene <=> Lanosterol (R03199, EC 5.4.99.7). Catalysed by lanosterol synthase: LSS (111931893).
5. Lanosterol <=> 4,4-Dimethyl-5alpha-cholesta-8,14,24-trien-3beta-ol. Lanosterol + 3 [Reduced NADPH---hemoprotein reductase] + 3 Oxygen <=> 4,4-Dimethyl-5alpha-cholesta-8,14,24-trien-3beta-ol + Formate + 3 [Oxidized NADPH---hemoprotein reductase] + 4 H2O (R05640, EC 1.14.14.154). Catalysed by sterol 14alpha-demethylase: CYP51A1 (111924212).
6. 4,4-Dimethyl-5alpha-cholesta-8,14,24-trien-3beta-ol <=> 14-Demethyllanosterol. 14-Demethyllanosterol + NADP+ <=> 4,4-Dimethyl-5alpha-cholesta-8,14,24-trien-3beta-ol + NADPH + H+ (R05639, EC 1.3.1.70). Catalysed by Delta14-sterol reductase (lamin-B receptor): LBR (111926261).
7. 14-Demethyllanosterol <=> 4alpha-Methylzymosterol-4-carboxylate. 14-Demethyllanosterol + 6 Ferrocytochrome b5 + 3 Oxygen + 6 H+ <=> 4alpha-Methylzymosterol-4-carboxylate + 6 Ferricytochrome b5 + 4 H2O (R07509, EC 1.14.18.9). Catalysed by methylsterol monooxygenase: MSMO1 (111927886).
8. 4alpha-Methylzymosterol-4-carboxylate <=> 3-Keto-4-methylzymosterol. 4alpha-Methylzymosterol-4-carboxylate + NADP+ <=> 3-Keto-4-methylzymosterol + NADPH + H+ + CO2 (R07494, EC 1.1.1.170). Catalysed by sterol-4alpha-carboxylate 3-dehydrogenase (decarboxylating): NSDHL (111929260).
9. 3-Keto-4-methylzymosterol <=> 4alpha-Methylzymosterol. 3-Keto-4-methylzymosterol + NADPH + H+ <=> 4alpha-Methylzymosterol + NADP+ (R07495, EC 1.1.1.270). Catalysed by 17beta-estradiol 17-dehydrogenase / 3beta-hydroxysteroid 3-dehydrogenase: HSD17B7 (111932684).
10. 4alpha-Methylzymosterol <=> 4alpha-Carboxy-5alpha-cholesta-8,24-dien-3beta-ol. 4alpha-Methylzymosterol + 6 Ferrocytochrome b5 + 3 Oxygen + 6 H+ <=> 4alpha-Carboxy-5alpha-cholesta-8,24-dien-3beta-ol + 6 Ferricytochrome b5 + 4 H2O (R12403, EC 1.14.18.9). Catalysed by methylsterol monooxygenase: MSMO1.
11. 4alpha-Carboxy-5alpha-cholesta-8,24-dien-3beta-ol <=> Zymosterone. 4alpha-Carboxy-5alpha-cholesta-8,24-dien-3beta-ol + NADP+ <=> Zymosterone + NADPH + H+ + CO2 (R12404, EC 1.1.1.170). Catalysed by sterol-4alpha-carboxylate 3-dehydrogenase (decarboxylating): NSDHL.
12. Zymosterone <=> Zymosterol. Zymosterone + NADPH + H+ <=> Zymosterol + NADP+ (R12405, EC 1.1.1.270). Catalysed by 17beta-estradiol 17-dehydrogenase / 3beta-hydroxysteroid 3-dehydrogenase: HSD17B7.
13. Zymosterol <=> 5alpha-Cholest-8-en-3beta-ol. Zymosterol + NADPH + H+ <=> 5alpha-Cholest-8-en-3beta-ol + NADP+ (R07498, EC 1.3.1.72). Catalysed by Delta24-sterol reductase: DHCR24 (111933015).
14. 5alpha-Cholest-8-en-3beta-ol <=> Lathosterol. Reaction R03353. No gene is listed for this step.
15. Lathosterol <=> 7-Dehydrocholesterol. Lathosterol + 2 Ferrocytochrome b5 + Oxygen + 2 H+ <=> 7-Dehydrocholesterol + 2 Ferricytochrome b5 + 2 H2O (R07215, EC 1.14.19.20). Catalysed by Delta7-sterol 5-desaturase: SC5D (111939317).
16. 7-Dehydrocholesterol <=> Cholesterol. Cholesterol + NAD+ <=> 7-Dehydrocholesterol + NADH + H+ (R01451, EC 1.3.1.21). Catalysed by 7-dehydrocholesterol reductase: DHCR7 (111930662). Alternatively: Cholesterol + NADP+ <=> 7-Dehydrocholesterol + NADPH + H+ (R01456, EC 1.3.1.21). Catalysed by 7-dehydrocholesterol reductase: DHCR7.

## Reaction sequence 76 (genes listed for only part of it)
1. Acetyl-CoA + Oxaloacetate <=> Citrate. Reaction R00351. No gene is listed for this step.
2. Citrate <=> Isocitrate. Citrate <=> cis-Aconitate + H2O (R01325, EC 4.2.1.3). Catalysed by aconitate hydratase: ACO1 (111941305), ACO2 (111945669). Then: Isocitrate <=> cis-Aconitate + H2O (R01900, EC 4.2.1.3). Catalysed by aconitate hydratase: ACO1, ACO2. Alternatively: Citrate <=> Isocitrate (R01324, EC 4.2.1.3). Catalysed by aconitate hydratase: ACO1, ACO2.

This pathway is Metabolic pathways - Cyanistes caeruleus (blue tit).
KEGG pathway ccae01100
